EMBL GEMs Desulfovibrio piger: genome-scale metabolic model of Desulfovibrio piger
Built automatically with CarveMe from the RefSeq genome (Machado et al. 2018, PMID 30192979).

The model has 1311 reactions, 971 metabolites and 547 genes. Metabolites by compartment: cytosol 665, periplasm 167, extracellular space 139.
The model file names no subsystems; reactions are grouped by the subsystem or pathway that their identifiers have in BiGG, VMH, KEGG or MetaCyc, so a group may be only a fragment of its pathway.

Subsystems (reactions, genes):
- Exchange and demand reactions: 140, 0
- Cell Envelope Biosynthesis: 123, 42
- Glycerophospholipid metabolism: 118, 12
- Transport, Inner Membrane: 103, 56
- Cofactor and Prosthetic Group Biosynthesis: 103, 74
- Nucleotide Salvage Pathway: 86, 41
- Transport, Outer Membrane Porin: 63, 2
- Transport: 57, 54
- Alternate Carbon Metabolism: 39, 40
- Transport, extracellular: 30, 18
- Inorganic Ion Transport and Metabolism: 30, 23
- Purine and Pyrimidine Biosynthesis: 23, 24
- Transport, Outer Membrane: 22, 5
- Tyrosine, Tryptophan, and Phenylalanine Metabolism: 22, 26
- Arginine and proline metabolism: 20, 18
- Valine, leucine, and isoleucine metabolism: 16, 13
- Glycolysis / Gluconeogenesis: 15, 22
- Murein Recycling: 12, 10
- Cysteine Metabolism: 12, 9
- Methionine Metabolism: 12, 6
- Reactions with no subsystem: 11, 6
- Histidine metabolism: 11, 10
- Membrane Metabolism: 11, 1
- Murein Biosynthesis: 11, 4
- Vitamins and Cofactor Biosynthesis: 10, 8
- Pentose phosphate pathway: 10, 6
- Oxidative Phosphorylation: 10, 9
- Citric Acid Cycle: 9, 12
- Alanine and Aspartate Metabolism: 9, 13
- Threonine and Lysine Metabolism: 9, 9
- Energy Metabolism: 9, 10
- Pyruvate metabolism: 8, 9
- Glycine and Serine Metabolism: 8, 9
- Amino Acid Metabolism: 8, 11
- Folate Metabolism: 8, 5
- Nitrogen metabolism: 7, 5
- Nucleotides and nucleic acids: 6, 1
- Membrane Lipid Metabolism: 6, 5
- Fatty Acid Metabolism: 5, 0
- Nucleotide Metabolism: 4, 4
- Nucleotides: 4, 2
- Glutamate metabolism: 4, 4
- Amino acids and related molecules: 4, 4
- NAD Metabolism: 4, 2
- Lipopolysaccharide Biosynthesis / Recycling: 4, 0
- Riboflavin metabolism: 3, 2
- Lysine biosynthesis: 3, 1
- Pyrimidine metabolism: 3, 3
- Folate biosynthesis: 3, 1
- Fatty acid activation: 3, 2
- Fructose and mannose metabolism: 3, 3
- Glycine, serine, alanine, and threonine metabolism: 3, 3
- Anaplerotic Reactions: 3, 5
- Purine synthesis: 2, 1
- Tryptophan metabolism: 2, 2
- ATP-driven transport: 2, 13
- Butanoate metabolism: 2, 2
- Wood Ljungadhl Pathway: 2, 2
- Galactose metabolism: 2, 0
- Carbohydrates and related molecules: 2, 1
- Glyoxylate and dicarboxylate metabolism: 2, 3
- Methylglyoxal Metabolism: 2, 1
- Biomass and maintenance functions: 2, 2
- Respiration: 2, 2
- Aminosugars metabolism: 1, 0
- Propanoate metabolism: 1, 1
- Thiamine metabolism: 1, 1
- IMP Biosynthesis: 1, 1
- Redox Metabolism: 1, 1
- Ubiquinone Biosynthesis: 1, 1
- Purine metabolism: 1, 0
- Fatty Acid Degradation: 1, 2
- Fatty acid synthesis: 1, 0
- Iron uptake and metabolism: 1, 0
- Putative Transporters: 1, 0
- Calvin cycle/Pentose phosphate pathway: 1, 0
- Nitrite metabolism: 1, 1
- Channel-type facilitator: 1, 1
- Other: 1, 0
- Nitrate Reduction Pathway: 1, 0
- Central Metabolism: 1, 4
- TCA cycle: 1, 2
- Raffinose Metabolism: 1, 1
- Secondary transporters: 1, 0
- Glycine, serine and threonine metabolism: 1, 1
- Glycogen and sucrose metabolism: 1, 0
- Alanine, aspartate and glutamate metabolism: 1, 1
- SUCC transport: 1, 1
- SUC transport: 1, 0
- Phosphate and sulfur: 1, 1
- Lipopolysaccharide biosynthesis: 1, 1
- Sulfur metabolism: 1, 0
- Aminosugar metabolism: 1, 1

Biomass reaction Biomass reaction: 0.000215957 10-Formyltetrahydrofolate + 0.497466 L-Alanine + 0.000215957 S-Adenosyl-L-methionine + 0.286451 L-Arginine + 0.233442 L-Asparagine + 0.233442 L-Aspartate + 52.4155 ATP + 0.00504062 Calcium + 0.00504062 Chloride + 0.000557809 Coenzyme A + 9.68419e-05 Co2+ + 0.129292 CTP + 0.000686609 Cu2+ + 0.0886878 L-Cysteine + 0.0253397 DATP + 0.0261638 DCTP + 0.0261638 DGTP + 0.0253397 DTTP + 0.000215957 Flavin adenine dinucleotide oxidized + 0.00650293 Fe2+ + 0.00756142 Fe3+ + 0.254849 L-Glutamine + 0.254849 L-Glutamate + 0.59329 Glycine + 0.208303 GTP + 47.0666 H2O + 0.0917461 L-Histidine + 0.281354 L-Isoleucine + 0.189029 Potassium + 0.436303 L-Leucine + 0.332324 L-Lysine + 0.148832 L-Methionine + 0.00840103 Magnesium + 0.000215957 5,10-Methylenetetrahydrofolate + 0.000669178 Mn2+ + 9.68419e-05 Menaquinol 8 + 0.00177318 Nicotinamide adenine dinucleotide + 0.000432883 Nicotinamide adenine dinucleotide phosphate + 0.179414 L-Phenylalanine + 0.214074 L-Proline + 0.000215957 Pyridoxal 5'-phosphate + 0.000215957 Riboflavin + 0.208977 L-Serine + 0.004201 Sulfate + 0.000215957 5,6,7,8-Tetrahydrofolate + 0.000215957 Thiamine diphosphate + 0.245675 L-Threonine + 0.0550478 L-Tryptophan + 0.133541 L-Tyrosine + 0.0968419 Undecaprenyl-diphospho-N-acetylmuramoyl-(N-acetylglucosamine)-L-ala-D-glu-meso-2,6-diaminopimeloyl-D-ala-D-ala + 0.139553 UTP + 0.409798 L-Valine + 0.000330231 Zinc => 52.2462 ADP + 52.2462 H+ + 52.242 Phosphate + 0.749462 Diphosphate